mergedModel (LewisLabUCSD/celegans_reconciliation): Cysteine and methionine metabolism
Organism: Caenorhabditis elegans
29 reactions and 46 genes.

1. 3-Mercaptolactate:NAD+ oxidoreductase (RC03104)
   Nicotinamide adenine dinucleotide + 3-Mercaptolactate ⇌ Mercaptopyruvate + H+ + Nicotinamide adenine dinucleotide - reduced  (cytosol)
   Genes: ldh-1 [WBGene00002262]
   Note: GENE_LIST: ldh-1
Equation: [c] : mercplac + nad = h + mercppyr + nadh

2. L-Cysteine:2-oxoglutarate aminotransferase (RC00895)
   2-Oxoglutarate + L-cysteine ⇌ Mercaptopyruvate + L-glutamate  (cytosol)
   Genes: got-1.1 [WBGene00020145] or got-1.2 [WBGene00020146] or got-1.3 [WBGene00015771] or got-2.1 [WBGene00016652] or got-2.2 [WBGene00015778]
   Note: GENE_LIST: got-2.2; got-2.1; got-1.1; got-1.3; got-1.2
Equation: [c] : cys-L + akg = mercppyr + glu-L

3. 3-sulfino-L-alanine:2-oxoglutarate aminotransferase (RC02619)
   2-Oxoglutarate + H+ + 3-Sulfino-L-alanine ⇌ 3-Sulfinopyruvate + L-glutamate  (cytosol)
   Genes: got-1.1 [WBGene00020145] or got-1.2 [WBGene00020146] or got-1.3 [WBGene00015771]
   Note: GENE_LIST: got-1.1; got-1.3; got-1.2
Equation: [c] : 3sala + akg + h = 3snpyr + glu-L

4. 3-sulfinopyruvate hydrolase (RCC0009)
   H2O + 3-Sulfinopyruvate → Sulfite + H+ + Pyruvate  (cytosol)
   Genes: NA
   Note: GENE_LIST:
Equation: [c] : 3snpyr + h2o = h + pyr + so3

5. 3-Mercaptopyruvate:cyanide sulfurtransferase (RC03105)
   Mercaptopyruvate + Sulfite ⇌ Thiosulfate + Pyruvate  (cytosol)
   Genes: mpst-1 [WBGene00008409] or mpst-2 [WBGene00010380] or mpst-3 [WBGene00010383] or mpst-4 [WBGene00017387] or mpst-5 [WBGene00022006] or mpst-6 [WBGene00022007] or mpst-7 [WBGene00011307]
   Note: GENE_LIST: mpst-3; mpst-2; mpst-1; mpst-7; mpst-6; mpst-5; mpst-4
Equation: [c] : mercppyr + so3 = tsul + pyr

6. 2-keto-4-methylthiobutyrate transamination (RC07396)
   L-glutamate + 2-keto-4-methylthiobutyrate → 2-Oxoglutarate + L-methionine  (cytosol)
   Genes: tatn-1 [WBGene00009628]
   Note: GENE_LIST: tatn-1
Equation: [c] : 2kmb + glu-L = akg + met-L

7. ATP:L-methionine S-adenosyltransferase (RC00177)
   H2O + L-methionine + ATP → Phosphate + Diphosphate + S-Adenosyl-L-methionine  (cytosol)
   Genes: sams-1 [WBGene00008205] or sams-3 [WBGene00015538] or sams-4 [WBGene00015540] or sams-5 [WBGene00006416]
   Note: GENE_LIST: sams-5; sams-4; sams-1; sams-3
Equation: [c] : atp + h2o + met-L = amet + pi + ppi

8. S-adenosyl-L-methionine carboxy-lyase [(5-deoxy-5-adenosyl)(3-aminopropyl)methylsulfonium-forming] (RC00178)
   H+ + S-Adenosyl-L-methionine → CO2 + S-Adenosylmethioninamine  (cytosol)
   Genes: smd-1 [WBGene00004875]
   Note: GENE_LIST: smd-1
Equation: [c] : amet + h = ametam + co2

9. S-adenosylmethioninamine:putrescine 3-aminopropyltransferase (RC01920)
   S-Adenosylmethioninamine + Putrescine → 5-Methylthioadenosine + H+ + Spermidine  (cytosol)
   Genes: spds-1 [WBGene00012909]
   Note: GENE_LIST: spds-1
Equation: [c] : ametam + ptrc = 5mta + h + spmd

10. S-methyl-5-thioadenosine:phosphate S-methyl-5-thio-alpha-D-ribosyl-transferase (RC01402)
   5-Methylthioadenosine + Phosphate ⇌ 5-Methylthio-5-deoxy-D-ribose 1-phosphate + Adenine  (cytosol)
   Genes: B0228.7 [WBGene00015064]
   Note: GENE_LIST: B0228.7
Equation: [c] : 5mta + pi = 5mdr1p + ade

11. 5-methylthioribose-1-phosphate isomerase (RC04420)
   5-Methylthio-5-deoxy-D-ribose 1-phosphate ⇌ 5-Methylthio-5-deoxy-D-ribulose 1-phosphate  (cytosol)
   Genes: C01G10.9 [WBGene00007236]
   Note: GENE_LIST: C01G10.9
Equation: [c] : 5mdr1p = 5mdru1p

12. S-Methyl-5-thio-D-ribulose-1-phosphate hydro-lyase (RC07392)
   5-Methylthio-5-deoxy-D-ribulose 1-phosphate → 2,3-diketo-5-methylthio-1-phosphopentane + H2O  (cytosol)
   Genes: ZC373.5 [WBGene00013870]
   Note: GENE_LIST: ZC373.5
Equation: [c] : 5mdru1p = dkmpp + h2o

13. 5-(methylthio)-2,3-dioxopentyl-phosphate phosphohydrolase (isomerizing); 1,2-dihydroxy-5-(methylthio)pent-1-en-3-one:oxygen oxidoreductase (formate-forming) (RCC0010)
   2,3-diketo-5-methylthio-1-phosphopentane + H2O + O2 → Formate + Phosphate + 2 H+ + 2-keto-4-methylthiobutyrate  (cytosol)
   Genes: F58H1.3 [WBGene00010286] and (F42F12.4 [WBGene00009636] or T01D1.4 [WBGene00020149])
   Note: GENE_LIST: F42F12.4; T01D1.4; F58H1.3
Equation: [c] : dkmpp + h2o + o2 = 2kmb + for + (2) h + pi

14. spermidine demand (DMN0034)
   Spermidine →  (cytosol)
   Genes: NA
   Note: GENE_LIST:
Equation: spmd[c] =

15. S-adenosylmethioninamine:spermidine 3-aminopropyltransferase (RC02869)
   S-Adenosylmethioninamine + Spermidine → 5-Methylthioadenosine + H+ + Spermine  (cytosol)
   Genes: spds-1 [WBGene00012909]
   Note: GENE_LIST: spds-1
Equation: [c] : ametam + spmd = 5mta + h + sprm

16. spermine demand (DMN0035)
   Spermine →  (cytosol)
   Genes: NA
   Note: GENE_LIST:
Equation: sprm[c] =

17. S-Adenosyl-L-methionine:L-homocysteine S-methyltransferase (RC00650)
   L-homocysteine + S-Adenosyl-L-methionine → H+ + S-Adenosyl-L-homocysteine + L-methionine  (cytosol)
   Genes: T13G4.4 [WBGene00020491]
   Note: GENE_LIST: T13G4.4
Equation: [c] : amet + hcys-L = ahcys + met-L + h

18. S-Adenosyl-L-homocysteine hydrolase (RC00192)
   H2O + S-Adenosyl-L-homocysteine ⇌ L-homocysteine + Adenosine  (cytosol)
   Genes: ahcy-1 [WBGene00019322]
   Note: GENE_LIST: ahcy-1
Equation: [c] : ahcys + h2o = adn + hcys-L

19. methionine synthase (RC00946)
   L-homocysteine + 5-Methyltetrahydrofolate → H+ + L-methionine + 5,6,7,8-Tetrahydrofolate  (cytosol)
   Genes: metr-1 [WBGene00010988] and mtrr-1 [WBGene00006510]
   Note: GENE_LIST: mtrr-1; metr-1
Equation: [c] : 5mthf + hcys-L = h + met-L + thf

20. L-cysteate:2-oxoglutarate aminotransferase (RM02433)
   2-Oxoglutarate + L-Cysteate ⇌ L-glutamate + 3-Sulfopyruvate  (mitochondrion)
   Genes: got-2.1 [WBGene00016652] or got-2.2 [WBGene00015778]
   Note: GENE_LIST: got-2.2; got-2.1
Equation: [m] : Lcyst + akg = 3spyr + glu-L

21. L-sulfolactate dehydrogenase (RM07136)
   Nicotinamide adenine dinucleotide + L-sulfolactate ⇌ H+ + Nicotinamide adenine dinucleotide - reduced + 3-Sulfopyruvate  (mitochondrion)
   Genes: mdh-1 [WBGene00018491] or mdh-2 [WBGene00003162]
   Note: GENE_LIST: mdh-2; mdh-1
Equation: [m] : nad + sl-L = 3spyr + h + nadh

22. 3-sulfino-L-alanine:2-oxoglutarate aminotransferase (RM02619)
   2-Oxoglutarate + H+ + 3-Sulfino-L-alanine ⇌ 3-Sulfinopyruvate + L-glutamate  (mitochondrion)
   Genes: got-2.1 [WBGene00016652] or got-2.2 [WBGene00015778]
   Note: GENE_LIST: got-2.2; got-2.1
Equation: [m] : 3sala + akg + h = 3snpyr + glu-L

23. 3-sulfinopyruvate hydrolase (RMC0009)
   H2O + 3-Sulfinopyruvate → Sulfite + H+ + Pyruvate  (mitochondrion)
   Genes: NA
   Note: GENE_LIST:
Equation: [m] : 3snpyr + h2o = h + pyr + so3

24. o-acetylserine transport (TCE5008)
   O-Acetyl-L-serine [extracellular space] → O-Acetyl-L-serine [cytosol]
   Genes: ND
   Note: GENE_LIST:
Equation: acser[e] = acser[c]

25. O3-acetyl-L-serine:hydrogen-sulfide 2-amino-2-carboxyethyltransferase (RC00897)
   O-Acetyl-L-serine + Hydrogen sulfide → H+ + L-cysteine + Acetate  (cytosol)
   Genes: cyts-1 [WBGene00008490] or F13B12.4 [WBGene00008732] or F59A7.7 [WBGene00019094] or T25D3.3 [WBGene00020797] or cysl-1 [WBGene00007653] or cysl-2 [WBGene00010759] or cysl-3 [WBGene00019962] or cysl-4 [WBGene00019096]
   Note: GENE_LIST: F59A7.7; T25D3.3; F13B12.4; cysl-1; cysl-2; cysl-3; cysl-4; F01D4.8
Equation: [c] : acser + h2s = ac + cys-L + h

26. O3-Acetyl-L-serine acetate-lyase (adding hydrogen sulfide) (RC03601)
   O-Acetyl-L-serine + Selenide ⇌ Selenocysteine + Acetate  (cytosol)
   Genes: cyts-1 [WBGene00008490] or F13B12.4 [WBGene00008732] or F59A7.7 [WBGene00019094] or T25D3.3 [WBGene00020797] or cysl-1 [WBGene00007653] or cysl-2 [WBGene00010759] or cysl-3 [WBGene00019962] or cysl-4 [WBGene00019096]
   Note: GENE_LIST: F59A7.7; T25D3.3; F13B12.4; cysl-1; cysl-2; cysl-3; cysl-4; F01D4.8
Equation: [c] : acser + seln = ac + selcys

27. L-Cysteine hydrogen-sulfide-lyase (deaminating, pyruvate-forming) (RC00782)
   H2O + L-cysteine → Hydrogen sulfide + Pyruvate + Ammonium  (cytosol)
   Genes: cbl-1 [WBGene00007533] or cth-1 [WBGene00009048] or cth-2 [WBGene00022856]
   Note: GENE_LIST: cbl-1; cth-1; cth-2
Equation: [c] : cys-L + h2o = h2s + nh4 + pyr

28. L-Cysteine:oxygen oxidoreductase (RC00893)
   L-cysteine + O2 → 2 H+ + 3-Sulfino-L-alanine  (cytosol)
   Genes: cdo-1 [WBGene00018986]
   Note: GENE_LIST: cdo-1
Equation: [c] : cys-L + o2 = 3sala + (2) h

29. 3-mercaptolactate:cysteine reductase (RCC0162)
   L-cysteine + Nicotinamide adenine dinucleotide + 3-Mercaptolactate → H+ + Nicotinamide adenine dinucleotide - reduced + 3-mercaptolactate-cysteine disulfide  (cytosol)
   Genes: unknown gene
   Note: GENE_LIST:
Equation: [c] : cys-L + mercplac + nad = h + mercplaccys + nadh

Genes: NA, sams-1, sams-3, sams-4, sams-5, smd-1, ahcy-1, T13G4.4, cbl-1, cth-1, cth-2, cdo-1, got-1.1, got-1.2, got-1.3, got-2.1, got-2.2, cyts-1, F13B12.4, F59A7.7, T25D3.3, cysl-1, cysl-2, cysl-3, cysl-4, metr-1, mtrr-1, B0228.7, spds-1, ldh-1, mpst-1, mpst-2, mpst-3, mpst-4, mpst-5, mpst-6, mpst-7, C01G10.9, ZC373.5, tatn-1, F58H1.3, F42F12.4, T01D1.4, mdh-1, mdh-2, ND